One subsystem of 702439.159 (emmamglass/PATHGENN), a genome-scale metabolic model of Prevotella nigrescens F0103: 3 reactions and 3 genes.
The model file names no subsystems; reactions are grouped by the subsystem or pathway that their identifiers have in BiGG, VMH, KEGG or MetaCyc, so a group may be only a fragment of its pathway.
Identifiers like pit:PIN17_A0678 are KEGG genes, often of other species, which seem to stand in for this genome's matching genes.

1. Glutamate Racemase, EC 5.1.1.3
   L-Glutamate ⇌ D-Glutamate  (cytosol)
   Genes: pit:PIN17_A0678

2. UDP-N-acetylmuramoyl-L-alanine:D-glutamate ligase(ADP-forming), EC 6.3.2.9
   UDP-N-acetylmuramoyl-L-alanine + D-Glutamate + ATP → UDP-N-acetylmuramoyl-L-alanyl-D-glutamate + ADP + Phosphate + H+  (cytosol)
   Genes: pit:PIN17_A0317

3. UDP-N-acetylmuramate:L-alanine ligase (ADP-forming), EC 6.3.2.8
   UDP-MurNAc + ATP + L-Alanine → ADP + Phosphate + H+ + UDP-N-acetylmuramoyl-L-alanine  (cytosol)
   Genes: pit:PIN17_A0314

Subsystem: D-Glutamine and D-glutamate metabolism